One subsystem of 1298595.6 (emmamglass/ProbioticsAndWomensHealth), a genome-scale metabolic model of Veillonella rogosae JCM 15642: 12 reactions and 15 genes.
The model file names no subsystems; reactions are grouped by the subsystem or pathway that their identifiers have in BiGG, VMH, KEGG or MetaCyc, so a group may be only a fragment of its pathway.
The model names genes by KEGG entries, such as vpr:Vpar_0748. These are probably homologs, not this organism's own genes.

1. 2-Aminoadipic Aminotransferase, EC 2.6.1.39
   L-2-Aminoadipate + 2-Oxoglutarate <-> 2-Oxoadipate + L-Glutamate  (cytosol)
   Genes: vpr:Vpar_0748

2. N-Succinyl-L-2,6-Diaminoheptanedioate:2-Oxoglutarate Amino-Transferase, EC 2.6.1.17
   N-Succinyl-L-2,6-diaminopimelate + 2-Oxoglutarate <-> N-Succinyl-L-2-amino-6-oxopimelate + L-Glutamate  (cytosol)
   Genes: vdn:NCTC11831_00517

3. Succinyl-Coa:2,3,4,5-Tetrahydropyridine-2,6-Dicarboxylate N-Succinyltransferase, EC 2.3.1.117
   H2O + Succinyl-CoA + tetrahydrodipicolinate <-> N-Succinyl-L-2-amino-6-oxopimelate + CoA  (cytosol)

4. N-Succinyl-LL-2,6-diaminoheptanedioate amidohydrolase, EC 3.5.1.18
   N-Succinyl-L-2,6-diaminopimelate + H2O <-> Succinate + LL-2,6-Diaminopimelate  (cytosol)
   Genes: tro:trd_1071

5. Ll-Dap Aminotransferase, EC 2.6.1.83
   LL-2,6-Diaminopimelate + 2-Oxoglutarate -> tetrahydrodipicolinate + H2O + L-Glutamate + H+  (cytosol)
   Genes: vdn:NCTC11831_00316

6. (S)-2,3,4,5-tetrahydropyridine-2,6-dicarboxylate:NAD(P)+ oxidoreductase, EC 1.3.1.26
   NAD + tetrahydrodipicolinate <-> Dihydrodipicolinate + NADH + H+  (cytosol)
   Genes: vpr:Vpar_0928

7. (S)-2,3,4,5-tetrahydropyridine-2,6-dicarboxylate:NAD(P)+ oxidoreductase, EC 1.3.1.26
   NADP + tetrahydrodipicolinate <-> NADPH + H+ + Dihydrodipicolinate  (cytosol)
   Genes: vpr:Vpar_0928

8. DAPE, EC 5.1.1.7
   LL-2,6-Diaminopimelate <-> meso-2,6-Diaminopimelate  (cytosol)
   Genes: vpr:Vpar_1575

9. meso-2,6-diaminoheptanedioate:NADP+ oxidoreductase (deaminating), EC 1.4.1.16
   meso-2,6-Diaminopimelate + H2O + NADP <-> L-2-Amino-6-oxopimelate + NADPH + NH3 + H+  (cytosol)
   Genes: vpr:Vpar_0329

10. Udp-N-Acetylmuramoyl-L-Alanyl-D-Glutamate:(L)-Meso-2,6-Diaminoheptanedioate Gamma-Ligase (Adp-Forming), EC 6.3.2.13
   UDP-N-acetylmuramoyl-L-alanyl-D-glutamate + ATP + meso-2,6-Diaminopimelate -> UDP-N-acetylmuramoyl-L-alanyl-D-gamma-glutamyl-meso-2-6-diaminopimelate + ADP + Phosphate + H+  (cytosol)
   Genes: vdn:NCTC11831_00776

11. UDP-N-acetylmuramoyl-L-alanyl-D-glutamyl-meso-2,6-diaminopimeloyl-D-alanyl-D-alanine synthetase, EC 6.3.2.10, 6.3.2.15
   ATP + Ala-Ala + UDP-N-acetylmuramoyl-L-alanyl-D-gamma-glutamyl-meso-2-6-diaminopimelate <-> ADP + Phosphate + H+ + UDP-N-acetylmuramoyl-L-alanyl-D-glutamyl-6-carboxy-L-lysyl-D-alanyl- D-alanine  (cytosol)
   Genes: hmo:HM1_1592 or vpr:Vpar_1116 or halk:CUU95_12670 or mmc:Mmcs_4665 or net:Neut_0908

12. DAP-decarboxylase, EC 4.1.1.20
   H+ + meso-2,6-Diaminopimelate -> L-Lysine + CO2  (cytosol)
   Genes: vdn:NCTC11831_00864 or caer:CSV91_01285

Subsystem: Lysine biosynthesis